Valine, leucine and isoleucine biosynthesis in Escherichia coli str. K-12 substr. MG1655
Subsystem of results_no_weight_file (opencobra/cobratoolbox), a genome-scale metabolic model of Escherichia coli str. K-12 substr. MG1655. It holds 57 reactions.
The model file names no subsystems; reactions are grouped by the subsystem or pathway that their identifiers have in BiGG, VMH, KEGG or MetaCyc, so a group may be only a fragment of its pathway.

1. (S)-2-acetolactate pyruvate-lyase (carboxylating) (R00226)
   (S)-2-Acetolactate + CO2 <-> 2 pyr  (cytosol)

2. L-Valine:pyruvate aminotransferase (R01215)
   pyr + L-Valine <-> 3mob + L-Alanine  (cytosol)

3. 3-Carboxy-3-hydroxy-4-methylpentanoate 3-methyl-2-oxobutanoate-lyase (R01213)
   3-Carboxy-3-hydroxy-4-methylpentanoate + CoA <-> 3mob + Acetyl-CoA + H2O  (cytosol)

4. (R)-2,3-Dihydroxy-3-methylbutanoate hydro-lyase (R04441)
   (R)-2,3-Dihydroxy-3-methylbutanoate <-> 3mob + H2O  (cytosol)

5. rxn05109 (R07399)
   Acetyl-CoA + H2O + pyr <-> CoA + D-Citramalate  (cytosol)

6. (R)-2-Methylmalate hydro-lyase (R03896)
   D-Citramalate <-> H2O + Citraconate  (cytosol)

7. rxn02751 (R03898)
   H2O + Citraconate <-> D-erythro-3-Methylmalate  (cytosol)

8. rxn00735 (R00994)
   2-Oxobutanoate + CO2 + H+ + NADH <-> NAD+ + D-erythro-3-Methylmalate  (cytosol)

9. 2-aceto-2-hydroxybutanoate synthase (R08648)
   2-Oxobutanoate + pyr <-> (S)-2-Aceto-2-hydroxybutanoate + CO2  (cytosol)

10. (S)-2-Aceto-2-hydroxybutanoate:NADP+ oxidoreductase (isomerizing) (R05069)
   (S)-2-Aceto-2-hydroxybutanoate <-> (R)-3-Hydroxy-3-methyl-2-oxopentanoate  (cytosol)

11. (R)-2,3-Dihydroxy-3-methylpentanoate:NADP+ oxidoreductase (R05068)
   (R)-2,3-Dihydroxy-3-methylpentanoate + NADP+ <-> H+ + NADPH + (R)-3-Hydroxy-3-methyl-2-oxopentanoate  (cytosol)

12. 2-Oxo-4-methyl-3-carboxypentanoate decarboxylation (R01652)
   4mop + CO2 <-> 3-Carboxy-4-methyl-2-oxopentanoate  (cytosol)

13. 3-Isopropylmalate:NAD+ oxidoreductase (R04426)
   3-Carboxy-2-hydroxy-4-methylpentanoate + NAD+ <-> 3-Carboxy-4-methyl-2-oxopentanoate + H+ + NADH  (cytosol)

14. L-Isoleucine:NAD+ oxidoreductase(deaminating) (R02196)
   H2O + NAD+ + L-Isoleucine <-> 3mop + H+ + NADH + NH3  (cytosol)

15. (R)-2,3-Dihydroxy-3-methylpentanoate hydro-lyase (R05070)
   (R)-2,3-Dihydroxy-3-methylpentanoate <-> 3mop + H2O  (cytosol)

16. 2-Isopropylmalate hydro-lyase (R03968)
   3-Carboxy-3-hydroxy-4-methylpentanoate <-> 2-Isopropylmaleate + H2O  (cytosol)

17. 3-Isopropylmalate hydro-lyase (R04001)
   3-Carboxy-2-hydroxy-4-methylpentanoate <-> 2-Isopropylmaleate + H2O  (cytosol)

18. (R)-2,3-Dihydroxy-3-methylbutanoate:NADP+ oxidoreductase (R04440)
   (R)-2,3-Dihydroxy-3-methylbutanoate + NADP+ <-> H+ + NADPH + 2-Oxo-3-hydroxyisovalerate  (cytosol)

19. (S)-2-Acetolactate methylmutase (R05071)
   (S)-2-Acetolactate <-> 2-Oxo-3-hydroxyisovalerate  (cytosol)

20. (S)-2-acetolactate pyruvate-lyase (carboxylating) (R00226_e)
   CO2 + (S)-2-Acetolactate <-> 2 pyr  (extracellular space)

21. L-Valine:pyruvate aminotransferase (R01215_e)
   pyr + L-Valine <-> L-Alanine + 3mob  (extracellular space)

22. 3-Carboxy-3-hydroxy-4-methylpentanoate 3-methyl-2-oxobutanoate-lyase (R01213_e)
   CoA + 3-Carboxy-3-hydroxy-4-methylpentanoate <-> H2O + Acetyl-CoA + 3mob  (extracellular space)

23. (R)-2,3-Dihydroxy-3-methylbutanoate hydro-lyase (R04441_e)
   (R)-2,3-Dihydroxy-3-methylbutanoate <-> H2O + 3mob  (extracellular space)

24. rxn05109 (R07399_e)
   H2O + pyr + Acetyl-CoA <-> CoA + D-Citramalate  (extracellular space)

25. (R)-2-Methylmalate hydro-lyase (R03896_e)
   D-Citramalate <-> H2O + Citraconate  (extracellular space)

26. rxn02751 (R03898_e)
   H2O + Citraconate <-> D-erythro-3-Methylmalate  (extracellular space)

27. rxn00735 (R00994_e)
   CO2 + H+ + NADH + 2-Oxobutanoate <-> NAD+ + D-erythro-3-Methylmalate  (extracellular space)

28. 2-aceto-2-hydroxybutanoate synthase (R08648_e)
   pyr + 2-Oxobutanoate <-> CO2 + (S)-2-Aceto-2-hydroxybutanoate  (extracellular space)

29. (S)-2-Aceto-2-hydroxybutanoate:NADP+ oxidoreductase (isomerizing) (R05069_e)
   (S)-2-Aceto-2-hydroxybutanoate <-> (R)-3-Hydroxy-3-methyl-2-oxopentanoate  (extracellular space)

30. (R)-2,3-Dihydroxy-3-methylpentanoate:NADP+ oxidoreductase (R05068_e)
   NADP+ + (R)-2,3-Dihydroxy-3-methylpentanoate <-> H+ + NADPH + (R)-3-Hydroxy-3-methyl-2-oxopentanoate  (extracellular space)

31. 2-Oxo-4-methyl-3-carboxypentanoate decarboxylation (R01652_e)
   CO2 + 4mop <-> 3-Carboxy-4-methyl-2-oxopentanoate  (extracellular space)

32. 3-Isopropylmalate:NAD+ oxidoreductase (R04426_e)
   NAD+ + 3-Carboxy-2-hydroxy-4-methylpentanoate <-> H+ + NADH + 3-Carboxy-4-methyl-2-oxopentanoate  (extracellular space)

33. L-Isoleucine:NAD+ oxidoreductase(deaminating) (R02196_e)
   H2O + NAD+ + L-Isoleucine <-> H+ + NH3 + NADH + 3mop  (extracellular space)

34. (R)-2,3-Dihydroxy-3-methylpentanoate hydro-lyase (R05070_e)
   (R)-2,3-Dihydroxy-3-methylpentanoate <-> H2O + 3mop  (extracellular space)

35. 2-Isopropylmalate hydro-lyase (R03968_e)
   3-Carboxy-3-hydroxy-4-methylpentanoate <-> H2O + 2-Isopropylmaleate  (extracellular space)

36. 3-Isopropylmalate hydro-lyase (R04001_e)
   3-Carboxy-2-hydroxy-4-methylpentanoate <-> H2O + 2-Isopropylmaleate  (extracellular space)

37. (R)-2,3-Dihydroxy-3-methylbutanoate:NADP+ oxidoreductase (R04440_e)
   NADP+ + (R)-2,3-Dihydroxy-3-methylbutanoate <-> H+ + NADPH + 2-Oxo-3-hydroxyisovalerate  (extracellular space)

38. (S)-2-Acetolactate methylmutase (R05071_e)
   (S)-2-Acetolactate <-> 2-Oxo-3-hydroxyisovalerate  (extracellular space)

39. (S)-2-acetolactate pyruvate-lyase (carboxylating) (R00226_p)
   CO2 + (S)-2-Acetolactate <-> 2 pyr  (periplasm)

40. L-Valine:pyruvate aminotransferase (R01215_p)
   pyr + L-Valine <-> L-Alanine + 3mob  (periplasm)

41. 3-Carboxy-3-hydroxy-4-methylpentanoate 3-methyl-2-oxobutanoate-lyase (R01213_p)
   CoA + 3-Carboxy-3-hydroxy-4-methylpentanoate <-> H2O + Acetyl-CoA + 3mob  (periplasm)

42. (R)-2,3-Dihydroxy-3-methylbutanoate hydro-lyase (R04441_p)
   (R)-2,3-Dihydroxy-3-methylbutanoate <-> H2O + 3mob  (periplasm)

43. rxn05109 (R07399_p)
   H2O + pyr + Acetyl-CoA <-> CoA + D-Citramalate  (periplasm)

44. (R)-2-Methylmalate hydro-lyase (R03896_p)
   D-Citramalate <-> H2O + Citraconate  (periplasm)

45. rxn02751 (R03898_p)
   H2O + Citraconate <-> D-erythro-3-Methylmalate  (periplasm)

46. rxn00735 (R00994_p)
   CO2 + H+ + NADH + 2-Oxobutanoate <-> NAD+ + D-erythro-3-Methylmalate  (periplasm)

47. 2-aceto-2-hydroxybutanoate synthase (R08648_p)
   pyr + 2-Oxobutanoate <-> CO2 + (S)-2-Aceto-2-hydroxybutanoate  (periplasm)

48. (S)-2-Aceto-2-hydroxybutanoate:NADP+ oxidoreductase (isomerizing) (R05069_p)
   (S)-2-Aceto-2-hydroxybutanoate <-> (R)-3-Hydroxy-3-methyl-2-oxopentanoate  (periplasm)

49. (R)-2,3-Dihydroxy-3-methylpentanoate:NADP+ oxidoreductase (R05068_p)
   NADP+ + (R)-2,3-Dihydroxy-3-methylpentanoate <-> H+ + NADPH + (R)-3-Hydroxy-3-methyl-2-oxopentanoate  (periplasm)

50. 2-Oxo-4-methyl-3-carboxypentanoate decarboxylation (R01652_p)
   CO2 + 4mop <-> 3-Carboxy-4-methyl-2-oxopentanoate  (periplasm)

51. 3-Isopropylmalate:NAD+ oxidoreductase (R04426_p)
   NAD+ + 3-Carboxy-2-hydroxy-4-methylpentanoate <-> H+ + NADH + 3-Carboxy-4-methyl-2-oxopentanoate  (periplasm)

52. L-Isoleucine:NAD+ oxidoreductase(deaminating) (R02196_p)
   H2O + NAD+ + L-Isoleucine <-> H+ + NH3 + NADH + 3mop  (periplasm)

53. (R)-2,3-Dihydroxy-3-methylpentanoate hydro-lyase (R05070_p)
   (R)-2,3-Dihydroxy-3-methylpentanoate <-> H2O + 3mop  (periplasm)

54. 2-Isopropylmalate hydro-lyase (R03968_p)
   3-Carboxy-3-hydroxy-4-methylpentanoate <-> H2O + 2-Isopropylmaleate  (periplasm)

55. 3-Isopropylmalate hydro-lyase (R04001_p)
   3-Carboxy-2-hydroxy-4-methylpentanoate <-> H2O + 2-Isopropylmaleate  (periplasm)

56. (R)-2,3-Dihydroxy-3-methylbutanoate:NADP+ oxidoreductase (R04440_p)
   NADP+ + (R)-2,3-Dihydroxy-3-methylbutanoate <-> H+ + NADPH + 2-Oxo-3-hydroxyisovalerate  (periplasm)

57. (S)-2-Acetolactate methylmutase (R05071_p)
   (S)-2-Acetolactate <-> 2-Oxo-3-hydroxyisovalerate  (periplasm)